AGORA2 Escherichia coli 2860050: Reactions with no subsystem
Organism: Escherichia coli 2860050
41 reactions and 18 genes.

1. ATP synthase (four protons for one ATP), periplasmatic
   ADP [cytosol] + 4 H+ [periplasm] + phosphate [cytosol] => ATP [cytosol] + H2O [cytosol] + 3 H+ [cytosol]

2. cytochrome oxidase bd (ubiquinol-8: 2 protons), periplasmatic
   2 H+ [cytosol] + 0.5 O2 [cytosol] + Ubiquinol-8 [cytosol] => H2O [cytosol] + 2 H+ [periplasm] + Ubiquinone-8 [cytosol]

3. formate dehydrogenase (quinone-8: 2 protons), periplasmatic
   Formate [cytosol] + 3 H+ [cytosol] + Ubiquinone-8 [cytosol] => CO2 [cytosol] + 2 H+ [periplasm] + Ubiquinol-8 [cytosol]

4. FMNH2-dependent monooxygenase, EC 1.14.14.5
   Reduced FMN + Isethionic acid + O2 => FMN + glycolaldehyde + H2O + H+ + Sulfite  (cytosol)
   Genes: EC2860050_RS05005

5. FMNH2-dependent monooxygenase (methanesulfonate), EC 1.14.14.34, 1.14.14.5, 1.14.14.
   Reduced FMN + methanesulfonate + O2 => formaldehyde + FMN + H2O + H+ + Sulfite  (cytosol)
   Genes: EC2860050_RS05005

6. FMNH2-dependent monooxygenase (ethanesulfonate)
   ethanesulfonate + Reduced FMN + O2 => Acetaldehyde + FMN + H2O + H+ + Sulfite  (cytosol)
   Genes: EC2860050_RS05005

7. FMNH2-dependent monooxygenase (butanesulfonate), EC 1.14.14.5
   butanesulfonate + Reduced FMN + O2 => Butanal + FMN + H2O + H+ + Sulfite  (cytosol)
   Genes: EC2860050_RS05005

8. FMN-dependent monooxygenase (hexanesulfonate)
   Reduced FMN + hexanesulfonate + O2 => FMN + H2O + H+ + hexanal + Sulfite  (cytosol)
   Genes: EC2860050_RS05005

9. FMNH2-dependent monooxygenase (sulfoacetate)
   Reduced FMN + O2 + sulfoacetate => FMN + glyoxylate + H2O + H+ + Sulfite  (cytosol)
   Genes: EC2860050_RS05005

10. Fe2 NAD oxidoreductase
   2 Fe2+ + H+ + NAD+ <=> 2 Fe3+ + NADH  (cytosol)
   Genes: EC2860050_RS04300

11. bio1
   0.0079397 10-Formyltetrahydrofolate + 0.0079397 2-Demethylmenaquinone 8 + 0.0079397 5-Methyltetrahydrofolate + 0.0079397 acyl carrier protein + 0.0018061 Peptidoglycan polymer (n subunits) + 0.0079397 Adenosylcobalamin + 0.26756 L-alanine + 0.0079397 S-Adenosyl-L-methionine + 0.1934 L-arginine + 0.14833 L-asparagine + 0.14833 L-aspartate + 41.2914 ATP + 0.0079397 calcium(2+) + 0.0079397 Chloride + 0.0085871 cardiolipin (tetraoctadecanoyl, n-C18:0) + 0.0085871 cardiolipin (14-methyl-hexadecanoyl, anteiso-C17) + 0.0085871 cardiolipin (15-methyl-hexadecanoyl, iso-C17) + 0.0079397 CoA + 0.0079397 Co2+ + 0.025039 core oligosaccharide lipid A + 0.026124 CTP + 0.0079397 Cu2+ + 0.056954 L-cysteine + 0.013275 dATP + 0.013598 dCTP + 0.013598 dGTP + DNA replication + 0.02504 dTDP-L-rhamnose + 0.013275 dTTP + 0.0079397 FAD + 0.0079397 Fe2+ + 0.0079397 Fe3+ + 0.261 L-glutamine + 0.261 L-glutamate + 0.40933 Glycine + 0.0079397 Reduced glutathione + 0.042403 GTP + 41.257 H+ + 0.081948 L-histidine + 0.27043 L-isoleucine + 0.0079397 potassium + 0.02504 KDO(2)-lipid IV(A) with laurate + 0.34746 L-leucine + 0.3237 L-lysine + 0.1135 L-methionine + 0.0079397 magnesium + 0.0079397 Mn2+ + 0.0079397 Menaquinone 8 + 0.0079397 NAD+ + 0.0079397 NADP+ + 0.0085871 phosphatidylethanolamine (dioctadecanoyl, n-C18:0) + 0.0085871 Phosphatidylethanolamine (14-methyl-hexadecanoyl, anteiso-C17) + 0.0085871 Phosphatidylethanolamine (15-methyl-hexadecanoyl, iso-C17) + 0.0085871 Phosphatidylglycerol (dioctadecanoyl, n-C18:0) + 0.0085871 Phosphatidylglycerol (14-methyl-hexadecanoyl, anteiso-C17) + 0.0085871 Phosphatidylglycerol (15-methyl-hexadecanoyl, iso-C17) + 0.17619 L-phenylalanine + 0.0079397 Protoheme + 0.16103 L-proline + Protein biosynthesis + 0.0079397 Putrescine + 0.0079397 Pyridoxal 5-phosphate + 0.0079397 Ubiquinone-8 + 0.0079397 Riboflavin + RNA transcription + 0.21675 L-serine + 0.0079397 Siroheme + 0.0079397 sulfate + 0.0079397 Spermidine + 0.0079397 5,6,7,8-Tetrahydrofolate + 0.0079397 Thiamine diphosphate + 0.18684 L-threonine + 0.054496 L-tryptophan + 0.11104 L-tyrosine + 0.0018061 Undecaprenyl diphosphate + 0.028225 UTP + 0.30772 L-valine + 0.0079397 Zinc => 0.0072242 Peptidoglycan polymer (n-1 subunits) + 41.257 ADP + 0.0079397 apoprotein + Produced biomass + 0.0079397 Cobinamide + 0.0079397 5,6-Dimethylbenzimidazole + 45.354 H2O + 41.2491 phosphate + 0.18489 Diphosphate  (cytosol)

12. flavin reductase (NAD), EC 1.5.1.36, 1.5.1.41
   H+ + NADH + Riboflavin => NAD+ + Reduced riboflavin  (cytosol)
   Genes: EC2860050_RS02480

13. frdo, EC 1.18.1.2
   Reduced ferredoxin + NADP+ => Oxidized ferredoxin + H+ + NADPH  (cytosol)
   Genes: WP_001287035.1 or EC2860050_RS22055 or WP_000796320.1

14. hydrogen:ferredoxin oxidoreductase, EC 1.12.7.2
   Reduced ferredoxin => Oxidized ferredoxin + Hydrogen  (cytosol)

15. hydrogenase (ubiquinone-8: 2 protons), periplasmatic
   Hydrogen [cytosol] + 2 H+ [cytosol] + Ubiquinone-8 [cytosol] => 2 H+ [periplasm] + Ubiquinol-8 [cytosol]

16. Hydrogenase (menaquinone8: 2 protons), periplasmatic
   Hydrogen [cytosol] + 2 H+ [cytosol] + Menaquinone 8 [cytosol] => 2 H+ [periplasm] + Menaquinol 8 [cytosol]

17. Cytochrome oxidase, proton pump (Menaquinol), periplasmatic
   4 H+ [cytosol] + Menaquinol 8 [cytosol] + 0.5 O2 [cytosol] => H2O [cytosol] + 4 H+ [periplasm] + Menaquinone 8 [cytosol]

18. NADH dehydrogenase (menaquinone-8 & 0 protons), EC 1.6.5.3
   H+ + Menaquinone 8 + NADH => Menaquinol 8 + NAD+  (cytosol)
   Genes: WP_000211045.1 or EC2860050_RS05910

19. cytochrome oxidase bd (menaquinol-8: 2 protons), periplasmatic
   2 H+ [cytosol] + Menaquinol 8 [cytosol] + 0.5 O2 [cytosol] => H2O [cytosol] + 2 H+ [periplasm] + Menaquinone 8 [cytosol]

20. Dimethyl sulfoxide reductase (Menaquinol 8), EC 1.8.5.3
   Dimethyl sulfoxide + Menaquinol 8 => Dimethyl sulfide + H2O + Menaquinone 8  (cytosol)
   Genes: EC2860050_RS04795 and EC2860050_RS04805 and EC2860050_RS04800

21. Dimethyl sulfoxide reductase (Menaquinol), periplasmatic
   Dimethyl sulfoxide [periplasm] + Menaquinol 8 [cytosol] => Dimethyl sulfide [periplasm] + H2O [periplasm] + Menaquinone 8 [cytosol]

22. Ammonia-forming cytochrome c nitrite reductase, periplasmic (Menaquinol), periplasmatic
   2 H+ [periplasm] + 3 Menaquinol 8 [cytosol] + Nitrite [periplasm] => 2 H2O [periplasm] + 3 Menaquinone 8 [cytosol] + Ammonium [periplasm]

23. Nitrate reductase (Menaquinol-8), periplasmatic
   2 H+ [cytosol] + Menaquinol 8 [cytosol] + Nitrate [cytosol] => H2O [cytosol] + 2 H+ [periplasm] + Menaquinone 8 [cytosol] + Nitrite [cytosol]

24. nitrite Reductase (NADH), EC 1.7.1.15
   5 H+ + 3 NADH + Nitrite => 2 H2O + 3 NAD+ + Ammonium  (cytosol)
   Genes: 1116021.3.3769_49.peg

25. Nitrite reductase (NADP), EC 1.7.1.4
   5 H+ + 3 NADPH + Nitrite => 2 H2O + 3 NADP+ + Ammonium  (cytosol)
   Genes: 1116021.3.3769_49.peg

26. Cytochrome c nitrite reductase, EC 1.7.2.2
   6 Ferricytochrome c + 2 H2O + Ammonium <=> 6 Ferrocytochrome C + 8 H+ + Nitrite  (cytosol)
   Genes: EC2860050_RS22805

27. Respiratory nitrate reductase, periplasmic (Menaquinol), periplasmatic
   Menaquinol 8 [cytosol] + Nitrate [periplasm] => H2O [periplasm] + Menaquinone 8 [cytosol] + Nitrite [periplasm]

28. Ammonia-forming cytochrome c nitrite reductase, periplasmic (Ubiquinol), periplasmatic
   2 H+ [periplasm] + Nitrite [periplasm] + 3 Ubiquinol-8 [cytosol] => 2 H2O [periplasm] + Ammonium [periplasm] + 3 Ubiquinone-8 [cytosol]

29. Trimethylamine N-oxide reductase (menaquinol 8), EC 1.6.6.9
   H+ + Menaquinol 8 + Trimethylamine N-oxide => H2O + Menaquinone 8 + trimethylamine  (cytosol)
   Genes: EC2860050_RS04800 and EC2860050_RS04805 and EC2860050_RS04795

30. Trimethylamine N-oxide reductase menaquinol 8 (extracellular) irreversible, periplasmatic
   H+ [periplasm] + Menaquinol 8 [cytosol] + Trimethylamine N-oxide [periplasm] => H2O [periplasm] + Menaquinone 8 [cytosol] + trimethylamine [periplasm]

31. Trimethylamine N-oxide reductase demethylmenaquinol 8 (extracellular), periplasmatic
   2-Demethylmenaquinol 8 [cytosol] + H+ [periplasm] + Trimethylamine N-oxide [periplasm] <=> 2-Demethylmenaquinone 8 [cytosol] + H2O [periplasm] + trimethylamine [periplasm]

32. Hydrogenase (Demethylmenaquinone-8: 2 protons), EC 1.12.99.6
   2-Demethylmenaquinone 8 + Hydrogen => 2-Demethylmenaquinol 8  (cytosol)
   Genes: (EC2860050_RS17285 or EC2860050_RS05200) and (EC2860050_RS17270 or EC2860050_RS05205)

33. Dimethyl sulfoxide reductase (Demethylmenaquinol 8), EC 1.8.5.3
   2-Demethylmenaquinol 8 + Dimethyl sulfoxide => 2-Demethylmenaquinone 8 + Dimethyl sulfide + H2O  (cytosol)
   Genes: EC2860050_RS04795 and EC2860050_RS04800 and EC2860050_RS04805

34. NADH dehydrogenase (demethylmenaquinone-8 & 0 protons), EC 1.6.5.3
   2-Demethylmenaquinone 8 + H+ + NADH => 2-Demethylmenaquinol 8 + NAD+  (cytosol)
   Genes: WP_000211045.1 or EC2860050_RS05910

35. Dimethyl sulfoxide reductase (2-demethylmenaquinone), periplasmatic
   2-Demethylmenaquinol 8 [cytosol] + Dimethyl sulfoxide [periplasm] => 2-Demethylmenaquinone 8 [cytosol] + Dimethyl sulfide [periplasm] + H2O [periplasm]

36. Trimethylamine N-oxide reductase (demethylmenaquinol 8), EC 1.6.6.9
   2-Demethylmenaquinol 8 + H+ + Trimethylamine N-oxide => 2-Demethylmenaquinone 8 + H2O + trimethylamine  (cytosol)
   Genes: EC2860050_RS04795 and EC2860050_RS04805 and EC2860050_RS04800

37. NADH dehydrogenase (ubiquinone-8 ), EC 1.6.5.3
   H+ + NADH + Ubiquinone-8 => NAD+ + Ubiquinol-8  (cytosol)
   Genes: EC2860050_RS05910 or WP_000211045.1

38. NADH dehydrogenase (ubiquinone-8 & 3.5 protons), periplasmatic
   4.5 H+ [cytosol] + NADH [cytosol] + Ubiquinone-8 [cytosol] => 3.5 H+ [periplasm] + NAD+ [cytosol] + Ubiquinol-8 [cytosol]

39. Nitrate reductase (Ubiquinol-8), periplasmatic
   2 H+ [cytosol] + Nitrate [cytosol] + Ubiquinol-8 [cytosol] => H2O [cytosol] + 2 H+ [periplasm] + Nitrite [cytosol] + Ubiquinone-8 [cytosol]

40. Respiratory nitrate reductase, periplasmic (Ubiquinol), periplasmatic
   Nitrate [periplasm] + Ubiquinol-8 [cytosol] => H2O [periplasm] + Nitrite [periplasm] + Ubiquinone-8 [cytosol]

41. sn-glycerol 3-phosphate:quinone oxidoreductase
   Glycerol 3-phosphate + Chinone <=> Dihydroxyacetone phosphate + Hydroquinone  (cytosol)
   Genes: WP_000448140.1

Genes: EC2860050_RS04795, EC2860050_RS04805, EC2860050_RS04800, EC2860050_RS05005, EC2860050_RS04300, EC2860050_RS02480, WP_001287035.1, EC2860050_RS22055, WP_000796320.1, EC2860050_RS17285, EC2860050_RS05200, EC2860050_RS17270, EC2860050_RS05205, WP_000211045.1, EC2860050_RS05910, 1116021.3.3769_49.peg, EC2860050_RS22805, WP_000448140.1